A KEGG organism pathway
Organism: Metamycoplasma hominis ATCC 27545 (Prokaryotes > Bacteria > Mycoplasmatota > Metamycoplasma)
Genes are placed on KEGG's reference pathway by orthology. The organism may not use every step.

## Reactions
* dTMP => dTDP. ATP + dTMP <=> ADP + dTDP (R02094, EC 2.7.4.9). Catalysed by dTMP kinase: tmk (MLBD4_00525).
* UMP <=> UDP. ATP + UMP <=> ADP + UDP (R00158, EC 2.7.4.22). Catalysed by uridylate kinase: pyrH (MLBD4_02745).
* Uracil => UMP. UMP + Diphosphate <=> Uracil + 5-Phospho-alpha-D-ribose 1-diphosphate (R00966, EC 2.4.2.9). Catalysed by uracil phosphoribosyltransferase: upp (MLBD4_01965).
* Uridine <=> Uracil. Uridine + Orthophosphate <=> Uracil + alpha-D-Ribose 1-phosphate (R01876, EC 2.4.2.2). Catalysed by pyrimidine-nucleoside phosphorylase: pdp (MLBD4_01975).
* dUMP => dUDP. ATP + dUMP <=> ADP + dUDP (R02098, EC 2.7.4.9). Catalysed by dTMP kinase: tmk.
* Deoxyuridine => dUMP. ATP + Deoxyuridine <=> ADP + dUMP (R02099, EC 2.7.1.21). Catalysed by thymidine kinase: tdk (MLBD4_00275).
* Deoxyuridine <=> Uracil. Deoxyuridine + Orthophosphate <=> Uracil + 2-Deoxy-D-ribose 1-phosphate (R02484, EC 2.4.2.2). Catalysed by pyrimidine-nucleoside phosphorylase: pdp.
* Thymidine => dTMP. ATP + Thymidine <=> ADP + dTMP (R01567, EC 2.7.1.21). Catalysed by thymidine kinase: tdk.
* Thymidine <=> Thymine + 2-Deoxy-D-ribose 1-phosphate. Thymidine + Orthophosphate <=> Thymine + 2-Deoxy-D-ribose 1-phosphate (R01570, EC 2.4.2.2). Catalysed by pyrimidine-nucleoside phosphorylase: pdp.
* Cytosine <=> Cytidine. Cytidine + Orthophosphate <=> Cytosine + alpha-D-Ribose 1-phosphate (R02296, EC 2.4.2.2). Catalysed by pyrimidine-nucleoside phosphorylase: pdp.
* CMP <=> CDP. ATP + CMP <=> ADP + CDP (R00512, EC 2.7.4.25). Catalysed by CMP/dCMP kinase: cmk (MLBD4_00945).
* dCMP => dUMP. dCMP + H2O <=> dUMP + Ammonia (R01663, EC 3.5.4.12). Catalysed by dCMP deaminase: MLBD4_00830.
* dCMP <=> dCDP. ATP + dCMP <=> ADP + dCDP (R01665, EC 2.7.4.25). Catalysed by CMP/dCMP kinase: cmk.
* Deoxycytidine => Deoxyuridine. Deoxycytidine + H2O <=> Deoxyuridine + Ammonia (R02485, EC 3.5.4.5). Catalysed by cytidine deaminase: cdd (MLBD4_01520).
* Cytidine => Uridine. Cytidine + H2O <=> Uridine + Ammonia (R01878, EC 3.5.4.5). Catalysed by cytidine deaminase: cdd.
* P1,P4-Bis(5'-uridyl) tetraphosphate => UTP. P1,P4-Bis(5'-uridyl) tetraphosphate + H2O <=> UTP + UMP (R00969, EC 3.6.1.17). Catalysed by bis(5'-nucleosidyl)-tetraphosphatase: MLBD4_00500.
* 2',3'-Cyclic UMP => 3'-UMP. 2',3'-Cyclic UMP + H2O <=> 3'-UMP (R03538, EC 3.1.4.16). Catalysed by 2',3'-cyclic-nucleotide 2'-phosphodiesterase: MLBD4_00640.
* 2',3'-Cyclic CMP => 3'-CMP. 2',3'-Cyclic CMP + H2O <=> 3'-CMP (R03929, EC 3.1.4.16). Catalysed by 2',3'-cyclic-nucleotide 2'-phosphodiesterase: MLBD4_00640.

The pathway described above: Pyrimidine metabolism - Metamycoplasma hominis ATCC 27545
KEGG pathway mhom00240
Class: Metabolism > Nucleotide metabolism
